blankName (saezlab/metabo-usecases): Heme degradation
Organism: an organism or community that the file does not name
3 reactions and 3 genes.

- 5 H+ + heme + 3 NADPH + 3 O2 → biliverdin + CO + Fe2+ + 3 H2O + 3 NADP+ in the cytosol. Heme Oxygenase 1 (EC 1.14.99.3), encoded by Hmox1 or Hmox2. PMID 16356137. MetaNetX MNXR100681.
- bilirubin-monoglucuronoside + UDP-glucuronate → bilirubin-bisglucuronoside + UDP in the endoplasmic reticulum. Bilirubin Di-Glucuronide Production, encoded by Ugt1a9. PMID 6806320, 19880533.
- bilirubin + UDP-glucuronate ⇌ bilirubin-monoglucuronoside + UDP in the cytosol. UDP-Glucuronosyltransferase 1-10 Precursor, Cytosol, no gene assigned. PMID 21749716.